# Cardiolipin Biosynthesis CL(10:0/15:0/i-17:0/24:0) (PW179752)

Organism: Homo sapiens
Category: Metabolic

## Description
Cardiolipin (CL) is an important component of the inner mitochondrial membrane where it constitutes about 20% of the total lipid composition. It is essential for the optimal function of numerous enzymes that are involved in mitochondrial energy metabolism (Wikipedia). Cardiolipin biosynthesis occurs mainly in the mitochondria, but there also exists an alternative synthesis route for CDP-diacylglycerol that takes place in the endoplasmic reticulum. This second route may supplement this pathway. All membrane-localized enzymes are coloured dark green in the image. First, dihydroxyacetone phosphate (or glycerone phosphate) from glycolysis is used by the cytosolic enzyme glycerol-3-phosphate dehydrogenase [NAD(+)] to synthesize sn-glycerol 3-phosphate. Second, the mitochondrial outer membrane enzyme glycerol-3-phosphate acyltransferase esterifies an acyl-group to the sn-1 position of sn-glycerol 3-phosphate to form 1-acyl-sn-glycerol 3-phosphate (lysophosphatidic acid or LPA). Third, the enzyme 1-acyl-sn-glycerol-3-phosphate acyltransferase converts LPA into phosphatidic acid (PA or 1,2-diacyl-sn-glycerol 3-phosphate) by esterifying an acyl-group to the sn-2 position of the glycerol backbone. PA is then transferred to the inner mitochondrial membrane to continue cardiolipin synthesis. Fourth, magnesium-dependent phosphatidate cytidylyltransferase catalyzes the conversion of PA into CDP-diacylglycerol. Fifth, CDP-diacylglycerol--glycerol-3-phosphate 3-phosphatidyltransferase synthesizes phosphatidylglycerophosphate (PGP). Sixth, phosphatidylglycerophosphatase and protein-tyrosine phosphatase dephosphorylates PGP to form phosphatidylglycerol (PG). Last, cardiolipin synthase catalyzes the synthesis of cardiolipin by transferring a phosphatidyl group from a second CDP-diacylglycerol to PG. It requires a divalent metal cation cofactor.

## References
PMID 16678169, PMID 21173190, PMID 22409430, PMID 16460752